Phenylalanine metabolism in Pseudoalteromonas luteoviolacea
Subsystem of KBase model GCF_001750165.1, a genome-scale metabolic model of Pseudoalteromonas luteoviolacea. It holds 6 reactions and 10 genes.
The model file names no subsystems; reactions are grouped by the subsystem or pathway that their identifiers have in BiGG, VMH, KEGG or MetaCyc, so a group may be only a fragment of its pathway.

- H2O + H+ + 2-Phenylacetamide ⇌ NH3 + PACT in the cytosol. 2-phenylacetamide amidohydrolase (EC 3.5.1.4), encoded by S4054249_RS11105 and S4054249_RS00565. KEGG R02540.
- ATP + CoA + PACT → PPi + AMP + 2 H+ + Phenylacetyl-CoA in the cytosol. Phenylacetate:CoA ligase (EC 6.2.1.30), encoded by S4054249_RS18865. KEGG R02539.
- O2 + L-Phenylalanine + Tetrahydrobiopterin → H2O + L-Tyrosine + Dihydrobiopterin in the cytosol. L-Phenylalanine,tetrahydrobiopterin:oxygen oxidoreductase (4-hydroxylating) (EC 1.14.16.1), encoded by S4054249_RS16835. KEGG R01795.
- NAD + 4 H+ + (3S)-3-Hydroxyadipyl-CoA ⇌ NADH + 3-Oxoadipyl-CoA in the cytosol. (S)-3-hydroxyacyl-CoA:NAD+ oxidoreductase (EC 1.1.1.157, 1.1.1.35), encoded by S4054249_RS00050 and S4054249_RS13880 and S4054249_RS08825. KEGG R06941.
- 2-Oxoglutarate + L-Phenylalanine ⇌ L-Glutamate + Phenylpyruvate in the cytosol. L-Phenylalanine:2-oxoglutarate aminotransferase (EC 2.6.1.1, 2.6.1.5, 2.6.1.57), encoded by S4054249_RS15785 or S4054249_RS22370. KEGG R00694.
- O2 + Phenylpyruvate → CO2 + 2-Hydroxyphenylacetate in the cytosol. Phenylpyruvate:oxygen oxidoreductase (hydroxylating,decarboxylating) (EC 1.13.11.27), encoded by S4054249_RS05870. KEGG R01372.